# Biosynthesis of cofactors - Stutzerimonas stutzeri 28a24 (part 2 of 2)
KEGG pathway pstt01240
Organism: Stutzerimonas stutzeri 28a24 (Prokaryotes > Bacteria > other Gammaproteobacteria > Stutzerimonas)
Genes are placed on KEGG's reference pathway by orthology. The organism may not use every step.
Only part of this genome's gene assignments is listed here.

Coenzyme A biosynthesis, pantothenate => CoA (module M00120, complete in this genome)
Step 3: (R)-4'-Phosphopantothenoyl-L-cysteine => Pantetheine 4'-phosphate. (R)-4'-Phosphopantothenoyl-L-cysteine <=> Pantetheine 4'-phosphate + CO2 (R03269, EC 4.1.1.36). Catalysed by phosphopantothenoylcysteine decarboxylase / phosphopantothenate---cysteine ligase: CH92_02065.
Step 4: Pantetheine 4'-phosphate => Dephospho-CoA. ATP + Pantetheine 4'-phosphate <=> Diphosphate + Dephospho-CoA (R03035, EC 2.7.7.3). Catalysed by pantetheine-phosphate adenylyltransferase: CH92_19930.
Step 5: Dephospho-CoA => CoA. ATP + Dephospho-CoA <=> ADP + CoA (R00130, EC 2.7.1.24). Catalysed by dephospho-CoA kinase: CH92_17005.

Biotin biosynthesis, pimeloyl-ACP/CoA => biotin (module M00123, complete in this genome)
Step 1: Pimeloyl-[acyl-carrier protein] => 8-Amino-7-oxononanoate. Pimeloyl-[acyl-carrier protein] + L-Alanine <=> 8-Amino-7-oxononanoate + Acyl-carrier protein + CO2 (R10124, EC 2.3.1.47). Catalysed by 8-amino-7-oxononanoate synthase: CH92_19170.
Step 2: New starting compound: Pimeloyl-CoA => 8-Amino-7-oxononanoate. Pimeloyl-CoA + L-Alanine <=> 8-Amino-7-oxononanoate + CoA + CO2 (R03210, EC 2.3.1.47). Catalysed by 8-amino-7-oxononanoate synthase: CH92_19170.
Step 3: 8-Amino-7-oxononanoate => 7,8-Diaminononanoate. S-Adenosyl-L-methionine + 8-Amino-7-oxononanoate <=> S-Adenosyl-4-methylthio-2-oxobutanoate + 7,8-Diaminononanoate (R03231, EC 2.6.1.62). Catalysed by adenosylmethionine---8-amino-7-oxononanoate aminotransferase: CH92_19695.
Step 4: 7,8-Diaminononanoate => Dethiobiotin. ATP + 7,8-Diaminononanoate + CO2 <=> ADP + Orthophosphate + Dethiobiotin (R03182, EC 6.3.3.3). Catalysed by dethiobiotin synthetase: CH92_19155.
Step 5: Dethiobiotin => Biotin. Dethiobiotin + Sulfur donor + 2 S-Adenosyl-L-methionine + 2 e- + 2 H+ <=> Biotin + 2 L-Methionine + 2 5'-Deoxyadenosine (R01078, EC 2.8.1.6). Catalysed by biotin synthase: CH92_19175.

Molybdenum cofactor biosynthesis, GTP => molybdenum cofactor (module M00880, complete in this genome)
Step 1: GTP => (8S)-3',8-Cyclo-7,8-dihydroguanosine 5'-triphosphate. GTP + S-Adenosyl-L-methionine + Reduced acceptor <=> (8S)-3',8-Cyclo-7,8-dihydroguanosine 5'-triphosphate + 5'-Deoxyadenosine + L-Methionine + Acceptor (R09394, EC 4.1.99.22). Catalysed by GTP 3',8-cyclase: CH92_08700.
Step 2: (8S)-3',8-Cyclo-7,8-dihydroguanosine 5'-triphosphate => Precursor Z. (8S)-3',8-Cyclo-7,8-dihydroguanosine 5'-triphosphate + H2O <=> Precursor Z + Diphosphate (R11372, EC 4.6.1.17). Catalysed by cyclic pyranopterin monophosphate synthase: moaC (CH92_05190).
Step 3: Precursor Z => Molybdopterin. Precursor Z + 2 Thiocarboxy-[sulfur-carrier protein] <=> Molybdopterin + 2 Sulfur-carrier protein (R09395, EC 2.8.1.12). Catalysed by molybdopterin synthase catalytic subunit: CH92_05200.
Step 4: Molybdopterin => Adenylated molybdopterin. ATP + Molybdopterin <=> Diphosphate + Adenylated molybdopterin (R09726, EC 2.7.7.75). Catalysed by molybdopterin adenylyltransferase: CH92_12970.
Step 5: Adenylated molybdopterin => Molybdoenzyme molybdenum cofactor. Adenylated molybdopterin + Molybdate <=> Molybdoenzyme molybdenum cofactor + AMP + H2O (R09735, EC 2.10.1.1). Catalysed by molybdopterin molybdotransferase: CH92_12965.

Adenine ribonucleotide biosynthesis, IMP => ADP,ATP (module M00049, complete in this genome)
Step 1: IMP => N6-(1,2-Dicarboxyethyl)-AMP. GTP + IMP + L-Aspartate <=> GDP + Orthophosphate + N6-(1,2-Dicarboxyethyl)-AMP (R01135, EC 6.3.4.4). Catalysed by adenylosuccinate synthase: CH92_18005.
Step 2: N6-(1,2-Dicarboxyethyl)-AMP => AMP. N6-(1,2-Dicarboxyethyl)-AMP <=> Fumarate + AMP (R01083, EC 4.3.2.2). Catalysed by adenylosuccinate lyase: CH92_09160.
Step 3: AMP => ADP. ATP + AMP <=> 2 ADP (R00127, EC 2.7.4.3). Catalysed by adenylate kinase: CH92_15100.
Step 4: ADP => ATP. ATP + NDP <=> ADP + Nucleoside triphosphate (R00331, EC 2.7.4.6). Catalysed by nucleoside-diphosphate kinase: CH92_15410.

Lipoic acid biosynthesis, plants and bacteria, octanoyl-ACP => dihydrolipoyl-E2/H (module M00881, complete in this genome)
Step 1: Octanoyl-[acp] => [Lipoyl-carrier protein E2]-N6-octanoyl-L-lysine. Octanoyl-[acp] + Lipoyl-carrier protein E2 <=> [Lipoyl-carrier protein E2]-N6-octanoyl-L-lysine + Acyl-carrier protein (R12427, EC 2.3.1.181). Catalysed by lipoyl(octanoyl) transferase: CH92_18755.
Step 2: [Lipoyl-carrier protein E2]-N6-octanoyl-L-lysine => Enzyme N6-(dihydrolipoyl)lysine. [Lipoyl-carrier protein E2]-N6-octanoyl-L-lysine + [Fe-S] cluster scaffold protein carrying a [4Fe-4S]2+ cluster + 2 S-Adenosyl-L-methionine + 2 Reduced [2Fe-2S] ferredoxin + 8 H+ <=> Enzyme N6-(dihydrolipoyl)lysine + [Fe-S] cluster scaffold protein + 2 Hydrogen sulfide + 4 Fe2+ + 2 L-Methionine + 2 5'-Deoxyadenosine + 2 Oxidized [2Fe-2S] ferredoxin (R12423, EC 2.8.1.8). Catalysed by lipoyl synthase: CH92_18750.
Step 3: From the substrate of step 1: Octanoyl-[acp] => [Glycine cleavage system H]-N6-octanoyl-L-lysine. Octanoyl-[acp] + Glycine cleavage system H <=> [Glycine cleavage system H]-N6-octanoyl-L-lysine + Acyl-carrier protein (R12428, EC 2.3.1.181). Catalysed by lipoyl(octanoyl) transferase: CH92_18755.
Step 4: [Glycine cleavage system H]-N6-octanoyl-L-lysine => Dihydrolipoylprotein. [Glycine cleavage system H]-N6-octanoyl-L-lysine + [Fe-S] cluster scaffold protein carrying a [4Fe-4S]2+ cluster + 2 S-Adenosyl-L-methionine + 2 Reduced [2Fe-2S] ferredoxin + 8 H+ <=> Dihydrolipoylprotein + [Fe-S] cluster scaffold protein + 2 Hydrogen sulfide + 4 Fe2+ + 2 L-Methionine + 2 5'-Deoxyadenosine + 2 Oxidized [2Fe-2S] ferredoxin (R12424, EC 2.8.1.8). Catalysed by lipoyl synthase: CH92_18750.

Glutathione biosynthesis, glutamate => glutathione (module M00118, complete in this genome)
Step 1: L-Glutamate => gamma-L-Glutamyl-L-cysteine. ATP + L-Glutamate + L-Cysteine <=> ADP + Orthophosphate + gamma-L-Glutamyl-L-cysteine (R00894, EC 6.3.2.2). Catalysed by glutamate---cysteine ligase: CH92_20855.
Step 2: gamma-L-Glutamyl-L-cysteine => Glutathione. ATP + gamma-L-Glutamyl-L-cysteine + Glycine <=> ADP + Orthophosphate + Glutathione (R00497, EC 6.3.2.3). Catalysed by glutathione synthase: CH92_19745.

Tetrahydrofolate biosynthesis, mediated by ribA and trpF, GTP => THF (module M00840, partly present)
Step 1: GTP => 2,5-Diamino-6-(5-phospho-D-ribosylamino)pyrimidin-4(3H)-one. Reaction R00425 (CH92_18290, CH92_18320), as in step 1 of module M00125.
Step 2: 2,5-Diamino-6-(5-phospho-D-ribosylamino)pyrimidin-4(3H)-one => Dihydroneopterin phosphate. Reaction R11072.
Step 3: Dihydroneopterin phosphate => 7,8-Dihydroneopterin. Reaction R04621.
Step 4: 7,8-Dihydroneopterin => 6-(Hydroxymethyl)-7,8-dihydropterin. 7,8-Dihydroneopterin <=> Glycolaldehyde + 6-(Hydroxymethyl)-7,8-dihydropterin (R03504, EC 4.1.2.25). Catalysed by 7,8-dihydroneopterin aldolase/epimerase/oxygenase: CH92_02740.
Step 5: 6-(Hydroxymethyl)-7,8-dihydropterin => 6-Hydroxymethyl-7,8-dihydropterin diphosphate. ATP + 6-(Hydroxymethyl)-7,8-dihydropterin <=> AMP + 6-Hydroxymethyl-7,8-dihydropterin diphosphate (R03503, EC 2.7.6.3). Catalysed by 2-amino-4-hydroxy-6-hydroxymethyldihydropteridine diphosphokinase: CH92_02745, CH92_04760.
Step 6: From the product of step 4: 6-(Hydroxymethyl)-7,8-dihydropterin => Dihydropteroate. 6-(Hydroxymethyl)-7,8-dihydropterin + 4-Aminobenzoate <=> Dihydropteroate + H2O (R03066, EC 2.5.1.15). Catalysed by dihydropteroate synthase: folP (CH92_04645).
Step 7: From the product of step 5: 6-Hydroxymethyl-7,8-dihydropterin diphosphate => Dihydropteroate. 6-Hydroxymethyl-7,8-dihydropterin diphosphate + 4-Aminobenzoate <=> Diphosphate + Dihydropteroate (R03067, EC 2.5.1.15). Catalysed by dihydropteroate synthase: folP.
Step 8: Dihydropteroate => Dihydrofolate. ATP + Dihydropteroate + L-Glutamate <=> ADP + Orthophosphate + Dihydrofolate (R02237, EC 6.3.2.12, 6.3.2.17). Catalysed by dihydrofolate synthase / folylpolyglutamate synthase: CH92_13375.
Step 9: Dihydrofolate <=> Tetrahydrofolate. Tetrahydrofolate + NAD+ <=> Dihydrofolate + NADH + H+ (R00936, EC 1.5.1.3). Catalysed by dihydrofolate reductase: CH92_20030. Alternatively: Tetrahydrofolate + NADP+ <=> Dihydrofolate + NADPH + H+ (R00939, EC 1.5.1.3). Catalysed by dihydrofolate reductase: CH92_20030.

Thiamine biosynthesis, prokaryotes, AIR (+ DXP/glycine) => TMP/TPP (module M00895, partly present)
Step 1: Sulfur-carrier protein => Adenylyl-[sulfur-carrier protein]. Reaction R07459.
Step 2: Adenylyl-[sulfur-carrier protein] => Thiocarboxy-[sulfur-carrier protein]. [Enzyme]-S-sulfanylcysteine + Adenylyl-[sulfur-carrier protein] + Reduced acceptor <=> AMP + Thiocarboxy-[sulfur-carrier protein] + [Enzyme]-cysteine + Acceptor (R07461, EC 2.8.1.4). Catalysed by tRNA uracil 4-sulfurtransferase: CH92_01280.
Step 3: New starting compound: Glycine => Iminoglycine. Glycine + Oxygen <=> Iminoglycine + Hydrogen peroxide (R07463, EC 1.4.3.19). Catalysed by glycine oxidase: CH92_03990.
Step 4: 1-Deoxy-D-xylulose 5-phosphate + Iminoglycine + Thiocarboxy-[sulfur-carrier protein] => 2-[(2R,5Z)-2-Carboxy-4-methylthiazol-5(2H)-ylidene]ethyl phosphate. 1-Deoxy-D-xylulose 5-phosphate + Iminoglycine + Thiocarboxy-[sulfur-carrier protein] <=> 2-[(2R,5Z)-2-Carboxy-4-methylthiazol-5(2H)-ylidene]ethyl phosphate + Sulfur-carrier protein + 2 H2O (R10247, EC 2.8.1.10). Catalysed by thiazole synthase: CH92_19865.
Step 5: 2-[(2R,5Z)-2-Carboxy-4-methylthiazol-5(2H)-ylidene]ethyl phosphate => 2-(2-Carboxy-4-methylthiazol-5-yl)ethyl phosphate. Reaction R09977.
Step 6: New starting compound: Aminoimidazole ribotide => 4-Amino-2-methyl-5-(phosphooxymethyl)pyrimidine. Aminoimidazole ribotide + S-Adenosyl-L-methionine <=> 4-Amino-2-methyl-5-(phosphooxymethyl)pyrimidine + 5'-Deoxyadenosine + L-Methionine + Formate + CO (R03472, EC 4.1.99.17). Catalysed by phosphomethylpyrimidine synthase: CH92_18960.
Step 7: 4-Amino-2-methyl-5-(phosphooxymethyl)pyrimidine => 4-Amino-5-hydroxymethyl-2-methylpyrimidine diphosphate. ATP + 4-Amino-2-methyl-5-(phosphooxymethyl)pyrimidine <=> ADP + 4-Amino-5-hydroxymethyl-2-methylpyrimidine diphosphate (R04509, EC 2.7.4.7). Catalysed by hydroxymethylpyrimidine/phosphomethylpyrimidine kinase: CH92_18650.
Step 8: 4-Amino-5-hydroxymethyl-2-methylpyrimidine diphosphate + 2-(2-Carboxy-4-methylthiazol-5-yl)ethyl phosphate => Thiamin monophosphate. 4-Amino-5-hydroxymethyl-2-methylpyrimidine diphosphate + 2-(2-Carboxy-4-methylthiazol-5-yl)ethyl phosphate <=> Thiamin monophosphate + Diphosphate + CO2 (R10712, EC 2.5.1.3). Catalysed by thiamine-phosphate pyrophosphorylase: CH92_18655.
Step 9: Thiamin monophosphate => Thiamin diphosphate. ATP + Thiamin monophosphate <=> ADP + Thiamin diphosphate (R00617, EC 2.7.4.16). Catalysed by thiamine-monophosphate kinase: CH92_18305.

De novo pyrimidine biosynthesis, glutamine (+ PRPP) => UMP (module M00051, partly present)
Step 1: L-Glutamine => Carbamoyl phosphate. 2 ATP + L-Glutamine + HCO3- + H2O <=> 2 ADP + Orthophosphate + L-Glutamate + Carbamoyl phosphate (R00575, EC 6.3.5.5). Catalysed by carbamoyl-phosphate synthase large subunit: carB (CH92_04615); carbamoyl-phosphate synthase small subunit: CH92_04610.
Step 2: Carbamoyl phosphate => N-Carbamoyl-L-aspartate. Carbamoyl phosphate + L-Aspartate <=> Orthophosphate + N-Carbamoyl-L-aspartate (R01397, EC 2.1.3.2). Catalysed by aspartate carbamoyltransferase catalytic subunit: pyrB (CH92_19770).
Step 3: N-Carbamoyl-L-aspartate => (S)-Dihydroorotate. Reaction R01993.
Step 4: (S)-Dihydroorotate => Orotate. (S)-Dihydroorotate + Quinone <=> Orotate + Hydroquinone (R01868, EC 1.3.5.2). Catalysed by dihydroorotate dehydrogenase: CH92_13045.
Step 5: Orotate + 5-Phospho-alpha-D-ribose 1-diphosphate => Orotidine 5'-phosphate. Orotidine 5'-phosphate + Diphosphate <=> Orotate + 5-Phospho-alpha-D-ribose 1-diphosphate (R01870, EC 2.4.2.10). Catalysed by orotate phosphoribosyltransferase: pyrE (CH92_02040).
Step 6: Orotidine 5'-phosphate => UMP. Orotidine 5'-phosphate <=> UMP + CO2 (R00965, EC 4.1.1.23). Catalysed by orotidine-5'-phosphate decarboxylase: CH92_14320.

C1-unit interconversion, prokaryotes (module M00140, partly present)
Step 1: Tetrahydrofolate => 5,10-Methylenetetrahydrofolate. 5,10-Methylenetetrahydrofolate + Glycine + H2O <=> Tetrahydrofolate + L-Serine (R00945, EC 2.1.2.1). Catalysed by glycine hydroxymethyltransferase: glyA (CH92_03760), glyA (CH92_03815).
Step 2: 5,10-Methylenetetrahydrofolate <=> 5,10-Methenyltetrahydrofolate. 5,10-Methylenetetrahydrofolate + NADP+ <=> 5,10-Methenyltetrahydrofolate + NADPH (R01220, EC 1.5.1.5). Catalysed by methylenetetrahydrofolate dehydrogenase (NADP+) / methenyltetrahydrofolate cyclohydrolase: CH92_11735.
Step 3: 5,10-Methenyltetrahydrofolate <=> 10-Formyltetrahydrofolate. 5,10-Methenyltetrahydrofolate + H2O <=> 10-Formyltetrahydrofolate + H+ (R01655, EC 3.5.4.9). Catalysed by methylenetetrahydrofolate dehydrogenase (NADP+) / methenyltetrahydrofolate cyclohydrolase: CH92_11735.
Step 4: 10-Formyltetrahydrofolate => Tetrahydrofolate. Reaction R00943.

Further reactions
Cobyrinate => Cob(II)yrinate a,c diamide. Cobyrinate + 2 L-Glutamine + 2 ATP + 2 H2O <=> Cob(II)yrinate a,c diamide + 2 L-Glutamate + 2 ADP + 2 Orthophosphate (R05815, EC 6.3.5.11). Catalysed by cobyrinic acid a,c-diamide synthase: CH92_07710.
1,4-Dihydroxy-2-naphthoyl-CoA => 1,4-Dihydroxy-2-naphthoate. 1,4-Dihydroxy-2-naphthoyl-CoA + H2O <=> 1,4-Dihydroxy-2-naphthoate + CoA (R07262, EC 3.1.2.28). Catalysed by 1,4-dihydroxy-2-naphthoyl-CoA hydrolase: CH92_08885.
Hydrogenobyrinate => Hydrogenobyrinate a,c diamide. Hydrogenobyrinate + 2 L-Glutamine + 2 ATP + 2 H2O <=> Hydrogenobyrinate a,c diamide + 2 Orthophosphate + 2 L-Glutamate + 2 ADP (R05224, EC 6.3.5.9). Catalysed by cobyrinic acid a,c-diamide synthase: CH92_07710.
Demethylmenaquinol => Menaquinol. Demethylmenaquinol + S-Adenosyl-L-methionine <=> Menaquinol + S-Adenosyl-L-homocysteine (R09736, EC 2.1.1.163). Catalysed by demethylmenaquinone methyltransferase / 2-methoxy-6-polyprenyl-1,4-benzoquinol methylase: ubiE.
Coproporphyrin III => Fe-coproporphyrin III. Fe-coproporphyrin III + 2 H+ <=> Coproporphyrin III + Fe2+ (R11329, EC 4.99.1.9). Catalysed by protoporphyrin/coproporphyrin ferrochelatase: CH92_10915.
D-Glucose 1-phosphate => UDP-glucose. UTP + D-Glucose 1-phosphate <=> Diphosphate + UDP-glucose (R00289, EC 2.7.7.9). Catalysed by UTP--glucose-1-phosphate uridylyltransferase: CH92_11215.
L-Gulonate => L-Gulono-1,4-lactone. L-Gulono-1,4-lactone + H2O <=> L-Gulonate (R02933, EC 3.1.1.17). Catalysed by gluconolactonase: CH92_09800.
8-Amino-7-(carboxyamino)nonanoate => Dethiobiotin. 8-Amino-7-(carboxyamino)nonanoate + ATP <=> Dethiobiotin + ADP + Orthophosphate (R12934, EC 6.3.3.3). Catalysed by dethiobiotin synthetase: CH92_19155.
Chorismate => 4-Amino-4-deoxychorismate. Chorismate + L-Glutamine <=> 4-Amino-4-deoxychorismate + L-Glutamate (R01716, EC 2.6.1.85). Catalysed by para-aminobenzoate synthetase component I: pabB (CH92_09050).
4-Amino-4-deoxychorismate => 4-Aminobenzoate. 4-Amino-4-deoxychorismate <=> 4-Aminobenzoate + Pyruvate (R05553, EC 4.1.3.38). Catalysed by 4-amino-4-deoxychorismate lyase: CH92_06905.
Heme => Heme O. Heme + H2O + trans,trans-Farnesyl diphosphate <=> Heme O + Diphosphate (R07411, EC 2.5.1.141). Catalysed by heme o synthase: CH92_00550.
Heme O => Heme A. Heme O + H2O + 2 Acceptor <=> Heme A + 2 Reduced acceptor (R07412, EC 1.17.99.9). Catalysed by heme a synthase: CH92_00545.
GTP => 7,8-Dihydroneopterin 3'-triphosphate. GTP + H2O <=> 7,8-Dihydroneopterin 3'-triphosphate + Formate (R00424, EC 3.5.4.16). Catalysed by GTP cyclohydrolase IA: CH92_08415.
7,8-Dihydroneopterin 3'-triphosphate => 6-Pyruvoyltetrahydropterin. 7,8-Dihydroneopterin 3'-triphosphate <=> 6-Pyruvoyltetrahydropterin + Triphosphate (R04286, EC 4.2.3.12). Catalysed by 6-pyruvoyltetrahydropterin/6-carboxytetrahydropterin synthase: CH92_12285.
4-Methyl-5-(2-phosphooxyethyl)thiazole + 4-Amino-5-hydroxymethyl-2-methylpyrimidine diphosphate => Thiamin monophosphate. 4-Amino-5-hydroxymethyl-2-methylpyrimidine diphosphate + 4-Methyl-5-(2-phosphooxyethyl)thiazole <=> Diphosphate + Thiamin monophosphate (R03223, EC 2.5.1.3). Catalysed by thiamine-phosphate pyrophosphorylase: CH92_18655.
NAD+ => NADP+. ATP + NAD+ <=> ADP + NADP+ (R00104, EC 2.7.1.23). Catalysed by NAD+ kinase: ppnK (CH92_13270).
Dihydrofolate <=> Folate. Dihydrofolate + NAD+ <=> Folate + NADH + H+ (R02235, EC 1.5.1.3). Catalysed by dihydrofolate reductase: CH92_20030.
Folate => Tetrahydrofolate. Tetrahydrofolate + 2 NAD+ <=> Folate + 2 NADH + 2 H+ (R00937, EC 1.5.1.3). Catalysed by dihydrofolate reductase: CH92_20030.
Tetrahydrofolate <=> THF-L-glutamate. ATP + Tetrahydrofolate + L-Glutamate <=> ADP + Orthophosphate + THF-L-glutamate (R00942, EC 6.3.2.17). Catalysed by dihydrofolate synthase / folylpolyglutamate synthase: CH92_13375.
Folate => Tetrahydrofolate. Tetrahydrofolate + 2 NADP+ <=> Folate + 2 NADPH + 2 H+ (R00940, EC 1.5.1.3). Catalysed by dihydrofolate reductase: CH92_20030.
Dihydrofolate <=> Folate. Dihydrofolate + NADP+ <=> Folate + NADPH + H+ (R02236, EC 1.5.1.3). Catalysed by dihydrofolate reductase: CH92_20030.
UDP-glucuronate <=> UDP-D-galacturonate (R01385, EC 5.1.3.6). Catalysed by UDP-glucuronate 4-epimerase: CH92_20745.
4-Amino-5-hydroxymethyl-2-methylpyrimidine => 4-Amino-2-methyl-5-(phosphooxymethyl)pyrimidine. ATP + 4-Amino-5-hydroxymethyl-2-methylpyrimidine <=> ADP + 4-Amino-2-methyl-5-(phosphooxymethyl)pyrimidine (R03471, EC 2.7.1.49). Catalysed by hydroxymethylpyrimidine/phosphomethylpyrimidine kinase: CH92_18650.
Enzyme N6-(dihydrolipoyl)lysine <=> Enzyme N6-(lipoyl)lysine. Enzyme N6-(dihydrolipoyl)lysine + NAD+ <=> Enzyme N6-(lipoyl)lysine + NADH + H+ (R07618, EC 1.8.1.4). Catalysed by dihydrolipoyl dehydrogenase: CH92_08800.
L-Methionine => S-Adenosyl-L-methionine. Orthophosphate + Diphosphate + S-Adenosyl-L-methionine <=> ATP + L-Methionine + H2O (R00177, EC 2.5.1.6). Catalysed by S-adenosylmethionine synthetase: CH92_19610.
Nicotinate => Nicotinate D-ribonucleotide. Nicotinate D-ribonucleotide + Diphosphate + ADP + Orthophosphate <=> Nicotinate + 5-Phospho-alpha-D-ribose 1-diphosphate + ATP + H2O + H+ (R01724, EC 6.3.4.21). Catalysed by nicotinate phosphoribosyltransferase: CH92_05760.
Cob(I)alamin => Cobamide coenzyme. ATP + Cob(I)alamin <=> Triphosphate + Cobamide coenzyme (R01492, EC 2.5.1.17). Catalysed by cob(I)alamin adenosyltransferase: CH92_16315; cob(I)alamin adenosyltransferase: CH92_07705.
3-(4-Hydroxyphenyl)pyruvate => Homogentisate. 3-(4-Hydroxyphenyl)pyruvate + Oxygen <=> Homogentisate + CO2 (R02521, EC 1.13.11.27). Catalysed by 4-hydroxyphenylpyruvate dioxygenase: CH92_04040, CH92_09945.
L-Cysteine => [Enzyme]-S-sulfanylcysteine. [Enzyme]-cysteine + L-Cysteine <=> [Enzyme]-S-sulfanylcysteine + L-Alanine (R07460, EC 2.8.1.7). Catalysed by cysteine desulfurase: CH92_15445.
Reduced FMN => Dimethylbenzimidazole. Reduced FMN + Oxygen <=> Dimethylbenzimidazole + D-Erythrose 4-phosphate + H2O (R09083, EC 1.13.11.79). Catalysed by 5,6-dimethylbenzimidazole synthase: CH92_07715.
7,8-Dihydrobiopterin => Tetrahydrobiopterin. Tetrahydrobiopterin + NADP+ <=> 7,8-Dihydrobiopterin + NADPH + H+ (R11765, EC 1.5.1.3). Catalysed by dihydrofolate reductase: CH92_20030.
THF-polyglutamate <=> THF-polyglutamate. ATP + THF-polyglutamate(n) + L-Glutamate <=> ADP + Orthophosphate + THF-polyglutamate(n+1) (R04241, EC 6.3.2.17). Catalysed by dihydrofolate synthase / folylpolyglutamate synthase: CH92_13375.

Modules complete in this genome
Riboflavin biosynthesis, plants and bacteria, GTP => riboflavin/FMN/FAD (M00125)
Adenine ribonucleotide biosynthesis, IMP => ADP,ATP (M00049)
Pyrimidine ribonucleotide biosynthesis, UMP => UDP/UTP,CDP/CTP (M00052)
NAD biosynthesis, aspartate => quinolinate => NAD (M00115)
Ubiquinone biosynthesis, prokaryotes, chorismate (+ polyprenyl-PP) => ubiquinol (M00117)
Glutathione biosynthesis, glutamate => glutathione (M00118)
Pantothenate biosynthesis, valine/L-aspartate => pantothenate (M00119)
Coenzyme A biosynthesis, pantothenate => CoA (M00120)
Heme biosynthesis, plants and bacteria, glutamate => heme (M00121)
Cobalamin biosynthesis, cobyrinate a,c-diamide => cobalamin (M00122)
Biotin biosynthesis, pimeloyl-ACP/CoA => biotin (M00123)
Pyridoxal phosphate biosynthesis, erythrose-4P => pyridoxal-P (M00124)
Pimeloyl-ACP biosynthesis, BioC-BioH pathway, malonyl-ACP => pimeloyl-ACP (M00572)
Siroheme biosynthesis, glutamyl-tRNA => siroheme (M00846)
Lipoic acid biosynthesis, plants and bacteria, octanoyl-ACP => dihydrolipoyl-E2/H (M00881)
Molybdenum cofactor biosynthesis, GTP => molybdenum cofactor (M00880)
